LPL_RA11 (Devlin-Moyer/macaw): mixed acid fermentation
Organism: Lactiplantibacillus plantarum WCFS1
7 reactions and 9 genes.

reaction | equation | compartment | EC | gene rule | PMID
ACETATEKIN-RXN: acetate kinase | acetate + ATP ⇌ acetyl phosphate + ADP | system | 2.7.2.1 | lp_0210 or lp_0310 or lp_2242 | -
PHOSACETYLTRANS-RXN: phosphotransacetylase;phosphate acetyltransferase | acetyl-CoA + phosphate ⇌ acetyl phosphate + CoA | system | 2.3.1.8 | lp_0807 | -
PEPDEPHOS-RXN: pyruvate kinase | ADP + phosphoenolpyruvate + H+ → ATP + pyruvate | system | 2.7.1.40 | lp_1897 | -
DLACTDEHYDROGNAD-RXN: D-lactate dehydrogenase | NADH + H+ + pyruvate → (R)-lactate + NAD+ | system | 1.1.1.28 | lp_0874 or lp_2057 | -
FUMHYDR-RXN: fumarase;fumarase B;fumarate hydratase;fumarase C;;fumarase A | (S)-malate ⇌ fumarate + H2O | system | 4.2.1.2 | lp_1112 | -
ALCOHOL-DEHYDROG-RXN: alcohol dehydrogenase;ethanol dehydrogenase;NAD-dependent alcohol dehydrogenase;ethanol:NAD+ oxidoreductase | ethanol + NAD+ ⇌ acetaldehyde + NADH + H+ | system | 1.1.1.1 | lp_3662 | -
ACETALD-DEHYDROG-RXN: acetaldehyde dehydrogenase;acetaldehyde dehydrogenase (acetylating);acylating aldehyde dehydrogenase;acetaldehyde dehydrogenase (acylating) | acetaldehyde + CoA + NAD+ ⇌ acetyl-CoA + NADH + H+ | system | 1.2.1.10 | lp_3662 | -